Methane metabolism in an organism or community that the file does not name
Subsystem of FNEB7-bin-4 (celawson87/reverseEcology), a genome-scale metabolic model of an organism or community that the file does not name. It holds 4 reactions and 6 genes.
The model file names no subsystems; reactions are grouped by the subsystem or pathway that their identifiers have in BiGG, VMH, KEGG or MetaCyc, so a group may be only a fragment of its pathway.

1. D arabino hex 3 ulose 6 phosphate isomerase (rxn03644_c), EC 5.3.1.27
   D-arabino-6-Phospho-hex-3-ulose <-> D-fructose-6-phosphate  (cytosol)
   Genes: FNEB7-bin-4_CDS_4929 or FNEB7-bin-4_CDS_3113

2. ATP:D-fructose-6-phosphate 1-phosphotransferase (rxn00545_c), EC 2.7.1.11
   ATP + D-fructose-6-phosphate <-> ADP + H+ + D-fructose-1,6-bisphosphate  (cytosol)
   Genes: FNEB7-bin-4_CDS_2832

3. D-Fructose-1,6-bisphosphate 1-phosphohydrolase (rxn00549_c), EC 3.1.3.11
   H2O + D-fructose-1,6-bisphosphate -> Phosphate + D-fructose-6-phosphate  (cytosol)
   Genes: FNEB7-bin-4_CDS_3903

4. D fructose 1 6 bisphosphate D glyceraldehyde 3 phosphate lyase glycerone phosphate forming (rxn00786_c), EC 4.1.2.13
   D-fructose-1,6-bisphosphate <-> Glycerone-phosphate + Glyceraldehyde3-phosphate  (cytosol)
   Genes: FNEB7-bin-4_CDS_3902 or FNEB7-bin-4_CDS_2735